# Metabolic pathways - Acinetobacter baumannii TYTH-1 (part 6 of 8)
KEGG pathway abh01100
Organism: Acinetobacter baumannii TYTH-1 (Prokaryotes > Bacteria > other Gammaproteobacteria > Acinetobacter)
The steps and any description are KEGG's general ones. This genome's genes are matched to them by orthology.

[Further reactions]
- Acetoacetate <=> (R)-3-Hydroxybutanoate. (R)-3-Hydroxybutanoate + NAD+ <=> Acetoacetate + NADH + H+ (R01361, EC 1.1.1.30). Catalysed by 3-hydroxybutyrate dehydrogenase: M3Q_2125.
- 1-Dephospho-KDO2-lipid A <=> 1-PEtN-KDO2-lipid A. Phosphatidylethanolamine + 1-Dephospho-KDO2-lipid A <=> Diacylglycerol + 1-PEtN-KDO2-lipid A (R12202, EC 2.7.8.43). Catalysed by lipid A ethanolaminephosphotransferase: M3Q_1399, M3Q_3234.
- GTP <=> (8S)-3',8-Cyclo-7,8-dihydroguanosine 5'-triphosphate. GTP + S-Adenosyl-L-methionine + Reduced acceptor <=> (8S)-3',8-Cyclo-7,8-dihydroguanosine 5'-triphosphate + 5'-Deoxyadenosine + L-Methionine + Acceptor (R09394, EC 4.1.99.22). Catalysed by GTP 3',8-cyclase: M3Q_2470.
- Precursor Z <=> Molybdopterin. Precursor Z + 2 Thiocarboxy-[sulfur-carrier protein] <=> Molybdopterin + 2 Sulfur-carrier protein (R09395, EC 2.8.1.12). Catalysed by molybdopterin synthase catalytic subunit: M3Q_2468.
- Adenylated molybdopterin <=> Molybdoenzyme molybdenum cofactor. Adenylated molybdopterin + Molybdate <=> Molybdoenzyme molybdenum cofactor + AMP + H2O (R09735, EC 2.10.1.1). Catalysed by molybdopterin molybdotransferase: M3Q_2466.
- Uracil <=> (Z)-3-Ureidoacrylate peracid. Uracil + Reduced FMN + Oxygen <=> (Z)-3-Ureidoacrylate peracid + FMN (R09936, EC 1.14.99.46). Catalysed by flavin reductase: M3Q_924.
- L-Serine <=> Pyruvate. L-Serine <=> Pyruvate + Ammonia (R00220, EC 4.3.1.17, 4.3.1.19). Catalysed by L-serine dehydratase: M3Q_1695; threonine dehydratase: M3Q_2374, M3Q_3272.
- 3-Aminopropanal <=> beta-Alanine. 3-Aminopropanal + NAD+ + H2O <=> beta-Alanine + NADH + H+ (R00904, EC 1.2.1.3). Catalysed by aldehyde dehydrogenase (NAD+): M3Q_2876.
- 8-Amino-7-(carboxyamino)nonanoate <=> Dethiobiotin. 8-Amino-7-(carboxyamino)nonanoate + ATP <=> Dethiobiotin + ADP + Orthophosphate (R12934, EC 6.3.3.3). Catalysed by dethiobiotin synthetase: M3Q_1013.
- 1D-myo-Inositol 3-phosphate <=> myo-Inositol. 1D-myo-Inositol 3-phosphate + H2O <=> myo-Inositol + Orthophosphate (R01187, EC 3.1.3.25). Catalysed by myo-inositol-1(or 4)-monophosphatase: M3Q_3535.
- N4-Acetylaminobutanal <=> 4-Acetamidobutanoate. N4-Acetylaminobutanal + NAD+ + H2O <=> 4-Acetamidobutanoate + NADH + H+ (R05050, EC 1.2.1.3). Catalysed by aldehyde dehydrogenase (NAD+): M3Q_2876.
- (S)-Malate <=> Pyruvate + CO2. (S)-Malate + NADP+ <=> Pyruvate + CO2 + NADPH + H+ (R00216, EC 1.1.1.40). Catalysed by malate dehydrogenase (oxaloacetate-decarboxylating)(NADP+): M3Q_2806.
- Dihydrolipoylprotein <=> Lipoylprotein. Dihydrolipoylprotein + NAD+ <=> Lipoylprotein + NADH + H+ (R03815, EC 1.8.1.4). Catalysed by dihydrolipoyl dehydrogenase: M3Q_2089, M3Q_3186, M3Q_3313, M3Q_3418.
- sn-Glycerol 3-phosphate <=> 1-Acyl-sn-glycerol 3-phosphate. sn-Glycerol 3-phosphate + Acyl-CoA <=> 1-Acyl-sn-glycerol 3-phosphate + CoA (R00851, EC 2.3.1.15). Catalysed by glycerol-3-phosphate O-acyltransferase: M3Q_3521.
- 1,2-Diacyl-sn-glycerol <=> Triacylglycerol. Triacylglycerol + CoA <=> 1,2-Diacyl-sn-glycerol + Acyl-CoA (R02251, EC 2.3.1.20). Catalysed by wax synthase / diacylglycerol O-acyltransferase: M3Q_3256.
- 2,5-Dioxopentanoate <=> 2-Oxoglutarate. 2,5-Dioxopentanoate + NADP+ + H2O <=> 2-Oxoglutarate + NADPH + H+ (R00264, EC 1.2.1.26, 1.2.1.3). Catalysed by aldehyde dehydrogenase (NAD+): M3Q_2876; 2,5-dioxopentanoate dehydrogenase: M3Q_1693, M3Q_2238, M3Q_2297.
- (S)-1-Pyrroline-5-carboxylate <=> L-Proline. L-Proline + NAD+ <=> (S)-1-Pyrroline-5-carboxylate + NADH + H+ (R01248, EC 1.5.1.2). Catalysed by pyrroline-5-carboxylate reductase: M3Q_1591, M3Q_858.
- Prephenate <=> 3-(4-Hydroxyphenyl)pyruvate. Prephenate + NAD+ <=> 3-(4-Hydroxyphenyl)pyruvate + CO2 + NADH + H+ (R01728, EC 1.3.1.12). Catalysed by cyclohexadieny/prephenate dehydrogenase / 3-phosphoshikimate 1-carboxyvinyltransferase: M3Q_2741.
- L-Ornithine <=> D-Ornithine (R00672, EC 5.1.1.10). Catalysed by amino-acid racemase: M3Q_2671.
- L-Arogenate <=> L-Phenylalanine. L-Arogenate <=> L-Phenylalanine + H2O + CO2 (R00691, EC 4.2.1.51). Catalysed by chorismate mutase / prephenate dehydratase: M3Q_2742.
- D-Glucose 1-phosphate <=> D-Glucose 6-phosphate (R08639, EC 5.4.2.2). Catalysed by phosphomannomutase / phosphoglucomutase: M3Q_1083.
- UDP-N-acetyl-alpha-D-glucosamine <=> UDP-N-acetyl-D-mannosamine (R00420, EC 5.1.3.14). Catalysed by UDP-N-acetylglucosamine 2-epimerase (non-hydrolysing): M3Q_3002.
- Hexadecanoic acid <=> Palmitoyl-CoA. ATP + Hexadecanoic acid + CoA <=> AMP + Palmitoyl-CoA + Diphosphate (R01280, EC 6.2.1.3). Catalysed by long-chain-fatty-acid---CoA ligase: M3Q_431.
- Ubiquinone + NADH + H+ => Ubiquinol + NAD+. Ubiquinone + NADH + H+ + 4 H+ <=> Ubiquinol + NAD+ + 4 H+ (R11945, EC 7.1.1.2). Catalysed by NADH-quinone oxidoreductase subunit A: M3Q_955; NADH-quinone oxidoreductase subunit B: M3Q_956; NADH-quinone oxidoreductase subunit E: M3Q_958; NADH-quinone oxidoreductase subunit F: M3Q_959; NADH-quinone oxidoreductase subunit G: M3Q_960; NADH-quinone oxidoreductase subunit H: M3Q_961; NADH-quinone oxidoreductase subunit I: M3Q_962; NADH-quinone oxidoreductase subunit J: M3Q_963; NADH-quinone oxidoreductase subunit K: M3Q_964; NADH-quinone oxidoreductase subunit L: M3Q_965; NADH-quinone oxidoreductase subunit M: M3Q_966; NADH-quinone oxidoreductase subunit N: M3Q_967; NADH-quinone oxidoreductase subunit C/D: M3Q_957.
- D-Ribose 5-phosphate <=> 5-Phospho-alpha-D-ribose 1-diphosphate. ATP + D-Ribose 5-phosphate <=> AMP + 5-Phospho-alpha-D-ribose 1-diphosphate (R01049, EC 2.7.6.1). Catalysed by ribose-phosphate pyrophosphokinase: M3Q_1033, M3Q_2221.
- 2-Oxoadipate <=> Glutaryl-CoA. 2-Oxoadipate + CoA + NAD+ <=> Glutaryl-CoA + CO2 + NADH + H+ (R01933, EC 1.2.1.-). Catalysed by dihydrolipoyl dehydrogenase: M3Q_2089, M3Q_3186, M3Q_3313, M3Q_3418; 2-oxoglutarate dehydrogenase E2 component (dihydrolipoamide succinyltransferase): M3Q_3187, M3Q_3314.
- 3-Dehydroshikimate <=> 3,4-Dihydroxybenzoate. 3-Dehydroshikimate <=> 3,4-Dihydroxybenzoate + H2O (R01627, EC 4.2.1.118). Catalysed by 3-dehydroshikimate dehydratase: M3Q_2340.
- Cadaverine <=> N-Hydroxycadaverine. Cadaverine + FADH2 + Oxygen <=> N-Hydroxycadaverine + FAD + H2O (R13598, EC 1.14.13.-). Catalysed by putrescine/cadaverine/1,3-diaminopropane N-hydroxylase: M3Q_2025, M3Q_2847.
- Malonyl-[acyl-carrier protein] + Hexadecanoyl-[acp] <=> 3-Oxostearoyl-[acp]. Hexadecanoyl-[acp] + Malonyl-[acyl-carrier protein] <=> 3-Oxostearoyl-[acp] + Acyl-carrier protein + CO2 (R07762, EC 2.3.1.179, 2.3.1.41). Catalysed by 3-oxoacyl-[acyl-carrier-protein] synthase I: M3Q_1059, M3Q_318, M3Q_775; 3-oxoacyl-[acyl-carrier-protein] synthase II: M3Q_778.
- 3-Oxostearoyl-[acp] <=> (3R)-3-Hydroxyoctadecanoyl-[acyl-carrier protein]. 3-Oxostearoyl-[acp] + NADPH + H+ <=> (3R)-3-Hydroxyoctadecanoyl-[acyl-carrier protein] + NADP+ (R07763, EC 1.1.1.100). Catalysed by 3-oxoacyl-[acyl-carrier protein] reductase: M3Q_1022, M3Q_1805, M3Q_2318, M3Q_2504, M3Q_777.
- (3R)-3-Hydroxyoctadecanoyl-[acyl-carrier protein] <=> (2E)-Octadecenoyl-[acp]. (3R)-3-Hydroxyoctadecanoyl-[acyl-carrier protein] <=> (2E)-Octadecenoyl-[acp] + H2O (R07764, EC 2.3.1.-, 4.2.1.-). Catalysed by 3-hydroxyacyl-[acyl-carrier-protein] dehydratase: M3Q_2435.
- (2E)-Octadecenoyl-[acp] <=> Octadecanoyl-[acyl-carrier protein]. (2E)-Octadecenoyl-[acp] + NADH + H+ <=> Octadecanoyl-[acyl-carrier protein] + NAD+ (R07765, EC 1.3.1.9). Catalysed by enoyl-[acyl-carrier protein] reductase I: M3Q_787.
- Retinol <=> Retinal. Retinol + NAD+ <=> Retinal + NADH + H+ (R02124, EC 1.1.1.1). Catalysed by S-(hydroxymethyl)glutathione dehydrogenase / alcohol dehydrogenase: M3Q_2161.
- CoA <=> Acyl-carrier protein. CoA + Apo-[acyl-carrier protein] <=> Adenosine 3',5'-bisphosphate + Acyl-carrier protein (R01625, EC 2.7.8.7, 2.7.8.-). Catalysed by enterobactin synthetase component D / holo-[acyl-carrier protein] synthase: M3Q_2838; 4'-phosphopantetheinyl transferase: M3Q_1850, M3Q_353, M3Q_365, M3Q_780.
- Pantetheine 4'-phosphate <=> Dephospho-CoA. Dephospho-CoA + H2O <=> Pantetheine 4'-phosphate + AMP (R03036, EC 3.6.1.9). Catalysed by nucleoside triphosphate diphosphatase: M3Q_829.
- Acetoacetyl-CoA <=> Acetoacetate. Succinyl-CoA + Acetoacetate <=> Succinate + Acetoacetyl-CoA (R00410, EC 2.8.3.5). Catalysed by 3-oxoacid CoA-transferase subunit A: M3Q_2121; 3-oxoacid CoA-transferase subunit B: M3Q_2120.
- Acetoacetyl-CoA <=> (S)-3-Hydroxybutanoyl-CoA. (S)-3-Hydroxybutanoyl-CoA + NADP+ <=> Acetoacetyl-CoA + NADPH + H+ (R01976, EC 1.1.1.157). Catalysed by 3-hydroxybutyryl-CoA dehydrogenase: M3Q_1704, M3Q_1749.
- (S)-3-Hydroxybutanoyl-CoA <=> (R)-3-Hydroxybutanoyl-CoA (R03276, EC 5.1.2.3). Catalysed by 3-hydroxyacyl-CoA dehydrogenase / enoyl-CoA hydratase / 3-hydroxybutyryl-CoA epimerase: M3Q_3339; 3-hydroxyacyl-CoA dehydrogenase / enoyl-CoA hydratase / 3-hydroxybutyryl-CoA epimerase / enoyl-CoA isomerase: M3Q_566.
- (R)-3-Hydroxybutanoyl-CoA <=> Poly-beta-hydroxybutyrate. n (R)-3-Hydroxybutanoyl-CoA <=> Poly-beta-hydroxybutyrate + n CoA (R04254, EC 2.3.1.304). Catalysed by poly[(R)-3-hydroxyalkanoate] polymerase subunit PhaC: M3Q_2693.
- 3-Oxopropanoate <=> beta-Alanine. L-Alanine + 3-Oxopropanoate <=> Pyruvate + beta-Alanine (R00907, EC 2.6.1.18). Catalysed by beta-alanine--pyruvate transaminase: M3Q_2706.
- 3-Oxopropanoate <=> beta-Alanine. beta-Alanine + 2-Oxoglutarate <=> 3-Oxopropanoate + L-Glutamate (R00908, EC 2.6.1.19). Catalysed by 4-aminobutyrate aminotransferase: M3Q_14.
- Propanoyl-CoA <=> Propanoyl phosphate. Propanoyl-CoA + Orthophosphate <=> Propanoyl phosphate + CoA (R00921, EC 2.3.1.8). Catalysed by phosphate acetyltransferase: M3Q_737.
- Propanoyl-CoA <=> 2-Methylacetoacetyl-CoA. Propanoyl-CoA + Acetyl-CoA <=> CoA + 2-Methylacetoacetyl-CoA (R00927, EC 2.3.1.16). Catalysed by acetyl-CoA acyltransferase: M3Q_565.
- 2,5-Dichloro-4-oxohex-2-enedioate <=> 2,5-Dichloro-carboxymethylenebut-2-en-4-olide. 2,5-Dichloro-carboxymethylenebut-2-en-4-olide + H2O <=> 2,5-Dichloro-4-oxohex-2-enedioate (R06835, EC 3.1.1.45). Catalysed by carboxymethylenebutenolidase: M3Q_2130.
- Fumarate <=> L-Aspartate. L-Aspartate <=> Fumarate + Ammonia (R00490, EC 4.3.1.1). Catalysed by aspartate ammonia-lyase: M3Q_2113.
- L-Glutamate <=> L-Glutamine. L-Glutamine + H2O <=> L-Glutamate + Ammonia (R00256, EC 3.5.1.2, 3.5.1.38, 6.3.5.5). Catalysed by glutaminase: M3Q_1260; carbamoyl-phosphate synthase large subunit: M3Q_3161; carbamoyl-phosphate synthase small subunit: M3Q_3160; glutamin-(asparagin-)ase: M3Q_1853.
- L-Glutamate <=> D-Glutamate (R00260, EC 5.1.1.3). Catalysed by glutamate racemase: M3Q_140, M3Q_634.
- 2-Oxoglutarate <=> L-Glutamate. 2 L-Glutamate + NADP+ <=> L-Glutamine + 2-Oxoglutarate + NADPH + H+ (R00114, EC 1.4.1.13). Catalysed by glutamate synthase (NADPH) large chain: M3Q_3615; glutamate synthase (NADPH) small chain: M3Q_3614.
- L-Glutamate <=> (S)-1-Pyrroline-5-carboxylate. (S)-1-Pyrroline-5-carboxylate + NAD+ + 2 H2O <=> L-Glutamate + NADH + H+ (R00707, EC 1.2.1.88). Catalysed by RHH-type transcriptional regulator, proline utilization regulon repressor / proline dehydrogenase / delta 1-pyrroline-5-carboxylate dehydrogenase: M3Q_1925.
- 2-Oxoglutarate <=> L-Glutamate. L-Glutamate + NAD+ + H2O <=> 2-Oxoglutarate + Ammonia + NADH + H+ (R00243, EC 1.4.1.3). Catalysed by glutamate dehydrogenase (NAD(P)+): M3Q_3564.
- Glyoxylate <=> Glycolate. Glycolate + NADP+ <=> Glyoxylate + NADPH + H+ (R00465, EC 1.1.1.79). Catalysed by glyoxylate/hydroxypyruvate/2-ketogluconate reductase: M3Q_2716.
- (4R)-4-Hydroxy-2-oxoglutarate <=> L-erythro-4-Hydroxyglutamate. L-erythro-4-Hydroxyglutamate + 2-Oxoglutarate <=> (4R)-4-Hydroxy-2-oxoglutarate + L-Glutamate (R05052, EC 2.6.1.1). Catalysed by aspartate aminotransferase: M3Q_3020.
- L-erythro-4-Hydroxyglutamate <=> L-1-Pyrroline-3-hydroxy-5-carboxylate. L-1-Pyrroline-3-hydroxy-5-carboxylate + NAD+ + 2 H2O <=> L-erythro-4-Hydroxyglutamate + NADH + H+ (R04444, EC 1.2.1.88). Catalysed by RHH-type transcriptional regulator, proline utilization regulon repressor / proline dehydrogenase / delta 1-pyrroline-5-carboxylate dehydrogenase: M3Q_1925.
- L-erythro-4-Hydroxyglutamate <=> L-1-Pyrroline-3-hydroxy-5-carboxylate. L-1-Pyrroline-3-hydroxy-5-carboxylate + NADP+ + 2 H2O <=> L-erythro-4-Hydroxyglutamate + NADPH + H+ (R04445, EC 1.2.1.88). Catalysed by RHH-type transcriptional regulator, proline utilization regulon repressor / proline dehydrogenase / delta 1-pyrroline-5-carboxylate dehydrogenase: M3Q_1925.
- L-erythro-4-Hydroxyglutamate <=> L-4-Hydroxyglutamate semialdehyde. L-erythro-4-Hydroxyglutamate + NADH + H+ <=> L-4-Hydroxyglutamate semialdehyde + NAD+ + H2O (R05051, EC 1.2.1.88). Catalysed by RHH-type transcriptional regulator, proline utilization regulon repressor / proline dehydrogenase / delta 1-pyrroline-5-carboxylate dehydrogenase: M3Q_1925.
- Hydroxypyruvate <=> 2-Hydroxy-3-oxopropanoate (R01394, EC 5.3.1.22). Catalysed by hydroxypyruvate isomerase: M3Q_820.
- Pyruvate <=> (S)-Lactate. (S)-Lactate + 2 Ferricytochrome c <=> Pyruvate + 2 Ferrocytochrome c + 2 H+ (R00196, EC 1.1.2.3). Catalysed by L-lactate dehydrogenase (cytochrome): M3Q_306.
- Acetate <=> Acetyl adenylate. ATP + Acetate <=> Diphosphate + Acetyl adenylate (R00316, EC 6.2.1.1). Catalysed by acetyl-CoA synthetase: M3Q_2595, M3Q_337, M3Q_44.
- Acetyl adenylate <=> Acetyl-CoA. Acetyl adenylate + CoA <=> AMP + Acetyl-CoA (R00236, EC 6.2.1.1). Catalysed by acetyl-CoA synthetase: M3Q_2595, M3Q_337, M3Q_44.
- Acetaldehyde <=> Acetate. Acetaldehyde + NAD+ + H2O <=> Acetate + NADH + H+ (R00710, EC 1.2.1.3). Catalysed by aldehyde dehydrogenase (NAD+): M3Q_2876.
- Acetaldehyde <=> Acetate. Acetaldehyde + NADP+ + H2O <=> Acetate + NADPH + H+ (R00711, EC 1.2.1.-). Catalysed by aldehyde dehydrogenase: M3Q_2550.
- Acetaldehyde <=> Phosphonoacetaldehyde. Phosphonoacetaldehyde + H2O <=> Acetaldehyde + Orthophosphate (R00747, EC 3.11.1.1). Catalysed by phosphonoacetaldehyde hydrolase: M3Q_1739.
- (R)-Lactate <=> Methylglyoxal. (R)-Lactate <=> Methylglyoxal + H2O (R09796, EC 4.2.1.130). Catalysed by D-lactate dehydratase / protein deglycase: M3Q_3245.
- Pyruvate <=> Acetyl-CoA. Pyruvate + CoA + NAD+ <=> Acetyl-CoA + CO2 + NADH + H+ (R00209, EC 1.2.1.104). Catalysed by pyruvate dehydrogenase E1 component: M3Q_64; dihydrolipoyl dehydrogenase: M3Q_2089, M3Q_3186, M3Q_3313, M3Q_3418; pyruvate dehydrogenase E2 component (dihydrolipoyllysine-residue acetyltransferase): M3Q_2088, M3Q_63.
- Pyruvate <=> (R)-Lactate. (R)-Lactate + NAD+ <=> Pyruvate + NADH + H+ (R00704, EC 1.1.1.28). Catalysed by D-lactate dehydrogenase (quinone): M3Q_307.
- Pyruvate <=> L-Cysteine. L-Cysteine + H2O <=> Hydrogen sulfide + Pyruvate + Ammonia (R00782, EC 4.4.1.13). Catalysed by cysteine-S-conjugate beta-lyase: M3Q_3513.
- L-Cystine <=> Thiocysteine. L-Cystine + H2O <=> Pyruvate + Ammonia + Thiocysteine (R02408, EC 4.4.1.13). Catalysed by cysteine-S-conjugate beta-lyase: M3Q_3513.
- L-Cysteate <=> 3-Sulfopyruvate. L-Cysteate + 2-Oxoglutarate <=> 3-Sulfopyruvate + L-Glutamate (R02433, EC 2.6.1.1). Catalysed by aspartate aminotransferase: M3Q_3020.
- D-Alanine <=> D-Alanyl-D-alanine. ATP + 2 D-Alanine <=> ADP + Orthophosphate + D-Alanyl-D-alanine (R01150, EC 6.3.2.4). Catalysed by D-alanine-D-alanine ligase: M3Q_71.
- Pyruvate <=> Mercaptopyruvate. Mercaptopyruvate + Thioredoxin <=> Hydrogen sulfide + Pyruvate + Thioredoxin disulfide (R03105, EC 2.8.1.2). Catalysed by thiosulfate/3-mercaptopyruvate sulfurtransferase: M3Q_126.
- L-Cysteine <=> D-Cysteine (R00903, EC 5.1.1.10). Catalysed by amino-acid racemase: M3Q_2671.
- 3-Sulfinylpyruvate <=> 3-Sulfino-L-alanine. 3-Sulfino-L-alanine + 2-Oxoglutarate <=> 3-Sulfinylpyruvate + L-Glutamate (R02619, EC 2.6.1.1). Catalysed by aspartate aminotransferase: M3Q_3020.
- 3-Sulfino-L-alanine <=> Sulfur dioxide. 3-Sulfino-L-alanine <=> L-Alanine + Sulfur dioxide (R00863, EC 4.1.1.12). Catalysed by aspartate 4-decarboxylase: M3Q_2677.
- L-Cysteine + [Enzyme]-cysteine <=> [Enzyme]-S-sulfanylcysteine. [Enzyme]-cysteine + L-Cysteine <=> [Enzyme]-S-sulfanylcysteine + L-Alanine (R07460, EC 2.8.1.7). Catalysed by cysteine desulfurase: M3Q_2011.
- Pyruvate <=> (R)-Lactate. (R)-Lactate + Quinone <=> Pyruvate + Hydroquinone (R11591, EC 1.1.5.12). Catalysed by D-lactate dehydrogenase (quinone): M3Q_307.
- Mercaptopyruvate <=> L-Cysteine. L-Cysteine + 2-Oxoglutarate <=> Mercaptopyruvate + Glutamate (R00896, EC 2.6.1.1). Catalysed by aspartate aminotransferase: M3Q_3020.
- Oxaloacetate <=> L-Aspartate. L-Aspartate + H2O + Oxygen <=> Oxaloacetate + Ammonia + Hydrogen peroxide (R00357, EC 1.4.3.16). Catalysed by L-aspartate oxidase: M3Q_3036.
- 2-Oxoglutarate <=> Succinyl-CoA. 2-Oxoglutarate + CoA + NAD+ <=> Succinyl-CoA + CO2 + NADH + H+ (R08549, EC 1.2.1.105). Catalysed by 2-oxoglutarate dehydrogenase E1 component: M3Q_3188; dihydrolipoyl dehydrogenase: M3Q_2089, M3Q_3186, M3Q_3313, M3Q_3418; 2-oxoglutarate dehydrogenase E2 component (dihydrolipoamide succinyltransferase): M3Q_3187, M3Q_3314.
- D-Glutamate <=> D-Glutamine. D-Glutamine + H2O <=> D-Glutamate + Ammonia (R01579, EC 3.5.1.2, 3.5.1.38). Catalysed by glutaminase: M3Q_1260; glutamin-(asparagin-)ase: M3Q_1853.
- L-Glutamine <=> D-Glutamine (R00579, EC 5.1.1.10). Catalysed by amino-acid racemase: M3Q_2671.
- Long-chain acyl-[acyl-carrier protein] <=> 5'-Methylthioadenosine. Acyl-[acyl-carrier protein] + S-Adenosyl-L-methionine <=> Acyl-carrier protein + 5'-Methylthioadenosine + N-Acyl-L-homoserine lactone (R08940, EC 2.3.1.184). Catalysed by acyl homoserine lactone synthase: M3Q_342.
- 2-Methylpropanoyl-CoA <=> 2-Methylprop-2-enoyl-CoA. 2-Methylpropanoyl-CoA + Acceptor <=> 2-Methylprop-2-enoyl-CoA + Reduced acceptor (R02661, EC 1.3.8.1, 1.3.8.7). Catalysed by butyryl-CoA dehydrogenase: M3Q_338; acyl-CoA dehydrogenase: M3Q_2019, M3Q_2293, M3Q_2331, M3Q_3444.
- 2-Methylprop-2-enoyl-CoA <=> (S)-3-Hydroxyisobutyryl-CoA. 2-Methylprop-2-enoyl-CoA + H2O <=> (S)-3-Hydroxyisobutyryl-CoA (R04224, EC 4.2.1.17). Catalysed by enoyl-CoA hydratase: M3Q_1702, M3Q_1751, M3Q_339; 3-hydroxyacyl-CoA dehydrogenase / enoyl-CoA hydratase / 3-hydroxybutyryl-CoA epimerase: M3Q_3339; 3-hydroxyacyl-CoA dehydrogenase / enoyl-CoA hydratase / 3-hydroxybutyryl-CoA epimerase / enoyl-CoA isomerase: M3Q_566.
- (S)-3-Hydroxyisobutyrate <=> (S)-Methylmalonate semialdehyde. (S)-3-Hydroxyisobutyrate + NAD+ <=> (S)-Methylmalonate semialdehyde + NADH + H+ (R05066, EC 1.1.1.31). Catalysed by 3-hydroxyisobutyrate dehydrogenase: M3Q_336.
- (S)-Methylmalonate semialdehyde <=> Propanoyl-CoA. (S)-Methylmalonate semialdehyde + CoA + NAD+ <=> Propanoyl-CoA + CO2 + NADH + H+ (R00935, EC 1.2.1.27). Catalysed by malonate-semialdehyde dehydrogenase (acetylating) / methylmalonate-semialdehyde dehydrogenase: M3Q_2705, M3Q_2882, M3Q_335.
- (S)-Methylmalonate semialdehyde <=> Methylmalonate. (S)-Methylmalonate semialdehyde + NAD+ + H2O <=> Methylmalonate + NADH + H+ (R03869, EC 1.2.1.3). Catalysed by aldehyde dehydrogenase (NAD+): M3Q_2876.
- (S)-Methylmalonate semialdehyde <=> L-3-Aminoisobutanoate. L-Alanine + (S)-Methylmalonate semialdehyde <=> Pyruvate + L-3-Aminoisobutanoate (R04187, EC 2.6.1.18). Catalysed by beta-alanine--pyruvate transaminase: M3Q_2706.
- (9Z,12Z,15Z)-Octadecatrienoic acid <=> Phosphatidylcholine. Phosphatidylcholine + H2O <=> 1-Acyl-sn-glycero-3-phosphocholine + (9Z,12Z,15Z)-Octadecatrienoic acid (R07859, EC 3.1.1.4). Catalysed by phospholipase A1/A2: M3Q_2377.
- (9Z,12Z,15Z)-Octadecatrienoic acid <=> Phosphatidylcholine. Phosphatidylcholine + H2O <=> 2-Acyl-sn-glycero-3-phosphocholine + (9Z,12Z,15Z)-Octadecatrienoic acid (R07860, EC 3.1.1.32). Catalysed by phospholipase A1/A2: M3Q_2377.
- D-Phenylalanine <=> Phenylpyruvate. D-Phenylalanine + H2O + Quinone <=> Phenylpyruvate + Ammonia + Hydroquinone (R01374, EC 1.4.5.1). Catalysed by D-amino-acid dehydrogenase: M3Q_2453, M3Q_329.
- Phenylpyruvate <=> 2-Hydroxyphenylacetate. Phenylpyruvate + Oxygen <=> 2-Hydroxyphenylacetate + CO2 (R01372, EC 1.13.11.27). Catalysed by 4-hydroxyphenylpyruvate dioxygenase: M3Q_158, M3Q_424.
- 2-Phenylacetamide <=> Phenylacetic acid. 2-Phenylacetamide + H2O <=> Phenylacetic acid + Ammonia (R02540, EC 3.5.1.4). Catalysed by amidase: M3Q_2324.
- Phenylacetic acid <=> Phenylacetaldehyde. Phenylacetaldehyde + NAD+ + H2O <=> Phenylacetic acid + NADH + H+ (R02536, EC 1.2.1.39). Catalysed by phenylacetaldehyde dehydrogenase: M3Q_2312.
- L-Phenylalanine <=> 2-Phenylacetamide. L-Phenylalanine + Oxygen <=> 2-Phenylacetamide + CO2 (R00698, EC 1.11.1.21). Catalysed by catalase-peroxidase: M3Q_662.
- 4-Hydroxyphenylacetaldehyde <=> 4-Hydroxyphenylacetate. 4-Hydroxyphenylacetaldehyde + NAD+ + H2O <=> 4-Hydroxyphenylacetate + NADH + H+ (R02695, EC 1.2.1.39). Catalysed by phenylacetaldehyde dehydrogenase: M3Q_2312.
- 4-Hydroxyphenylacetate <=> 3,4-Dihydroxyphenylacetate. 4-Hydroxyphenylacetate + Oxygen + NADH + H+ <=> 3,4-Dihydroxyphenylacetate + NAD+ + H2O (R02698, EC 1.14.14.9). Catalysed by 4-hydroxyphenylacetate 3-hydroxylase, reductase component: M3Q_2316.
- 4-Coumaryl alcohol <=> p-Hydroxyphenyl lignin (R04007, EC 1.11.1.21). Catalysed by catalase-peroxidase: M3Q_662.
- Coniferyl alcohol <=> Guaiacyl lignin (R02596, EC 1.11.1.21). Catalysed by catalase-peroxidase: M3Q_662.
- Sinapyl alcohol <=> Syringyl lignin (R03919, EC 1.11.1.21). Catalysed by catalase-peroxidase: M3Q_662.
- Itaconate <=> Itaconyl-CoA. ATP + Itaconate + CoA <=> ADP + Orthophosphate + Itaconyl-CoA (R02404, EC 6.2.1.5). Catalysed by succinyl-CoA synthetase alpha subunit: M3Q_3184, M3Q_3311; succinyl-CoA synthetase beta subunit: M3Q_3185, M3Q_3312.
- GTP <=> GMP. GTP + H2O <=> GMP + Diphosphate (R00426, EC 3.6.1.9). Catalysed by nucleoside triphosphate diphosphatase: M3Q_829.
- GTP <=> Guanosine 3'-diphosphate 5'-triphosphate. ATP + GTP <=> AMP + Guanosine 3'-diphosphate 5'-triphosphate (R00429, EC 2.7.6.5). Catalysed by GTP pyrophosphokinase: M3Q_827; GTP diphosphokinase / guanosine-3',5'-bis(diphosphate) 3'-diphosphatase: M3Q_3603.
- Guanosine 3'-diphosphate 5'-triphosphate <=> Guanosine 3',5'-bis(diphosphate). Guanosine 3'-diphosphate 5'-triphosphate + H2O <=> Guanosine 3',5'-bis(diphosphate) + Orthophosphate (R03409, EC 3.6.1.11, 3.6.1.40). Catalysed by exopolyphosphatase / guanosine-5'-triphosphate,3'-diphosphate pyrophosphatase: M3Q_855.
- Guanosine 3',5'-bis(diphosphate) <=> GDP. Guanosine 3',5'-bis(diphosphate) + H2O <=> GDP + Diphosphate (R00336, EC 3.1.7.2). Catalysed by GTP diphosphokinase / guanosine-3',5'-bis(diphosphate) 3'-diphosphatase: M3Q_3603.
- GTP <=> 3',5'-Cyclic GMP. GTP <=> 3',5'-Cyclic GMP + Diphosphate (R00434, EC 4.6.1.1). Catalysed by adenylate cyclase: M3Q_2005.
- Guanine <=> GMP. GMP + Diphosphate <=> Guanine + 5-Phospho-alpha-D-ribose 1-diphosphate (R01229, EC 2.4.2.22, 2.4.2.8). Catalysed by hypoxanthine phosphoribosyltransferase: M3Q_231; xanthine phosphoribosyltransferase: M3Q_3462.
- Xanthine <=> Xanthosine 5'-phosphate. Xanthosine 5'-phosphate + Diphosphate <=> Xanthine + 5-Phospho-alpha-D-ribose 1-diphosphate (R02142, EC 2.4.2.22, 2.4.2.8). Catalysed by hypoxanthine phosphoribosyltransferase: M3Q_231; xanthine phosphoribosyltransferase: M3Q_3462.
- Xanthosine 5'-phosphate <=> Xanthosine. Xanthosine 5'-phosphate + H2O <=> Xanthosine + Orthophosphate (R02719, EC 3.1.3.5). Catalysed by 5'-nucleotidase: M3Q_2146; 5'/3'-nucleotidase: M3Q_2944.
- Xanthosine <=> Xanthine. Xanthosine + Orthophosphate <=> Xanthine + alpha-D-Ribose 1-phosphate (R02297, EC 2.4.2.1). Catalysed by purine/pyrimidine-nucleoside phosphorylase: M3Q_583.
- dGTP <=> dGMP. dGTP + H2O <=> dGMP + Diphosphate (R01855, EC 3.6.1.-). Catalysed by XTP/dITP diphosphohydrolase: M3Q_724.
- dGTP <=> Deoxyguanosine. dGTP + H2O <=> Deoxyguanosine + Triphosphate (R01856, EC 3.1.5.1). Catalysed by dGTPase: M3Q_3061.
- Deoxyguanosine <=> dGMP. dGMP + H2O <=> Deoxyguanosine + Orthophosphate (R01968, EC 3.1.3.5). Catalysed by 5'-nucleotidase: M3Q_2146; 5'/3'-nucleotidase: M3Q_2944.
- Dihydrofolate <=> Folate. Dihydrofolate + NAD+ <=> Folate + NADH + H+ (R02235, EC 1.5.1.3). Catalysed by dihydrofolate reductase: M3Q_712.
- Folate <=> Tetrahydrofolate. Tetrahydrofolate + 2 NAD+ <=> Folate + 2 NADH + 2 H+ (R00937, EC 1.5.1.3). Catalysed by dihydrofolate reductase: M3Q_712.
- Tetrahydrofolate <=> 10-Formyltetrahydrofolate. 10-Formyltetrahydrofolate + H2O <=> Formate + Tetrahydrofolate (R00944, EC 3.5.1.10). Catalysed by formyltetrahydrofolate deformylase: M3Q_706.
- Folinic acid <=> 5,10-Methenyltetrahydrofolate. ATP + Folinic acid + H+ <=> ADP + Orthophosphate + 5,10-Methenyltetrahydrofolate (R02301, EC 6.3.3.2). Catalysed by 5-formyltetrahydrofolate cyclo-ligase: M3Q_1331.
- Tetrahydrofolate <=> 5,10-Methenyltetrahydrofolate. 5'-Phosphoribosylglycinamide + 5,10-Methenyltetrahydrofolate + H2O <=> 5'-Phosphoribosyl-N-formylglycinamide + Tetrahydrofolate (R04326, EC 2.1.2.2). Catalysed by phosphoribosylglycinamide formyltransferase 1: M3Q_3082.
- Folate <=> Tetrahydrofolate. Tetrahydrofolate + 2 NADP+ <=> Folate + 2 NADPH + 2 H+ (R00940, EC 1.5.1.3). Catalysed by dihydrofolate reductase: M3Q_712.
- Dihydrofolate <=> Folate. Dihydrofolate + NADP+ <=> Folate + NADPH + H+ (R02236, EC 1.5.1.3). Catalysed by dihydrofolate reductase: M3Q_712.
- L-Methionine <=> Methanethiol. O-Acetyl-L-homoserine + Methanethiol <=> L-Methionine + Acetate (R00651, EC 2.5.1.49). Catalysed by O-acetylhomoserine (thiol)-lyase: M3Q_3651, M3Q_3658.
- Thiosulfate <=> Sulfite. Thiosulfate + Cyanide ion <=> Sulfite + Thiocyanate (R01931, EC 2.8.1.1). Catalysed by thiosulfate/3-mercaptopyruvate sulfurtransferase: M3Q_126.
- P1,P4-Bis(5'-adenosyl)tetraphosphate <=> ADP. P1,P4-Bis(5'-adenosyl)tetraphosphate + H2O <=> 2 ADP (R00125, EC 3.6.1.41). Catalysed by bis(5'-nucleosyl)-tetraphosphatase (symmetrical): M3Q_3429.
- Adenosine <=> Adenine. Adenosine + Orthophosphate <=> Adenine + alpha-D-Ribose 1-phosphate (R01561, EC 2.4.2.1). Catalysed by purine-nucleoside/S-methyl-5'-thioadenosine phosphorylase / adenosine deaminase: M3Q_1041; purine/pyrimidine-nucleoside phosphorylase: M3Q_583.
- ATP <=> AMP. ATP + H2O <=> AMP + Diphosphate (R00087, EC 3.6.1.9). Catalysed by nucleoside triphosphate diphosphatase: M3Q_829.
- ATP <=> 3',5'-Cyclic AMP. ATP <=> 3',5'-Cyclic AMP + Diphosphate (R00089, EC 4.6.1.1). Catalysed by adenylate cyclase: M3Q_2005.
- 3',5'-Cyclic AMP <=> AMP. 3',5'-Cyclic AMP + H2O <=> AMP (R00191, EC 3.1.4.53). Catalysed by 3',5'-cyclic-AMP phosphodiesterase: M3Q_515.
- dADP <=> dAMP. ATP + dAMP <=> ADP + dADP (R01547, EC 2.7.4.3). Catalysed by adenylate kinase: M3Q_1321.
- dAMP <=> Deoxyadenosine. dAMP + H2O <=> Deoxyadenosine + Orthophosphate (R02088, EC 3.1.3.5). Catalysed by 5'-nucleotidase: M3Q_2146; 5'/3'-nucleotidase: M3Q_2944.
- Deoxyadenosine <=> Deoxyinosine. Deoxyadenosine + H2O <=> Deoxyinosine + Ammonia (R02556, EC 3.5.4.4). Catalysed by adenosine deaminase: M3Q_904.
- Dimethyl sulfone <=> Methanesulfonic acid. Dimethyl sulfone + 2 Reduced FMN + 2 Oxygen <=> Methanesulfonic acid + Formaldehyde + 2 FMN + 2 H2O (R10203, EC 1.14.14.35). Catalysed by dimethylsulfone monooxygenase: M3Q_40.
- Methanesulfonic acid <=> Sulfite. Methanesulfonic acid + Reduced FMN + Oxygen <=> FMN + Sulfite + H2O + Formaldehyde (R10206, EC 1.14.14.34, 1.14.14.5). Catalysed by FMN reductase: M3Q_39; alkanesulfonate monooxygenase: M3Q_259.
- Cob(I)yrinate a,c diamide <=> Adenosyl cobyrinate a,c diamide. Cob(I)yrinate a,c diamide + ATP <=> Adenosyl cobyrinate a,c diamide + Triphosphate (R05220, EC 2.5.1.17). Catalysed by cob(I)alamin adenosyltransferase: M3Q_3363.
- Hypoxanthine <=> Adenine. Adenine + H2O <=> Hypoxanthine + Ammonia (R01244, EC 3.5.4.2). Catalysed by adenine deaminase: M3Q_1525.
- IMP <=> Hypoxanthine. IMP + Diphosphate <=> Hypoxanthine + 5-Phospho-alpha-D-ribose 1-diphosphate (R01132, EC 2.4.2.8). Catalysed by hypoxanthine phosphoribosyltransferase: M3Q_231.
